AGORA2 Escherichia coli O104 H4 str 11 04080: Vitamin B12 metabolism
Organism: Escherichia coli O104 H4 str 11 04080
21 reactions and 14 genes.

1. adenosylcobinamide amidohydrolase, EC 3.5.1.90
   adenosyl-cobyric acid + 1-Aminopropan-2-ol ⇌ Adenosyl cobinamide + H2O  (cytosol)
   Genes: WP_001386777.1

2. Adenosyl cobinamide kinase, EC 2.7.1.156
   Adenosyl cobinamide + ATP → Adenosyl cobinamide phosphate + ADP + H+  (cytosol)
   Genes: BAE59_RS23870 or (BAE59_RS13215 or WP_000951795.1)

3. Adenosyl cobinamide phosphate guanyltransferase, EC 2.7.1.156
   Adenosyl cobinamide phosphate + GTP + H+ → Adenosine-GDP-cobinamide + Diphosphate  (cytosol)
   Genes: 1240776.3.4767_35.peg

4. Adenosylcobalamin 5-phosphate synthase, EC 3.1.3.73
   Adenosine-GDP-cobinamide + N1-(alpha-D-ribosyl)-5,6-dimethylbenzimidazole → Adenosylcobalamin + GMP + H+  (cytosol)
   Genes: 1240776.3.4766_37.peg

5. cob(I)alamin adenosyltransferase, EC 2.5.1.17
   ATP + Cob(I)alamin + H+ ⇌ Adenosylcobalamin + triphosphate(5-)  (cytosol)

6. Cobinamide adenyltransferase, EC 2.5.1.17
   ATP + Cobinamide + H+ ⇌ Adenosyl cobinamide + triphosphate(5-)  (cytosol)
   Genes: BAE59_RS08910

7. Adenosyl cobinamide kinase (GTP), EC 2.7.1.156
   Adenosyl cobinamide + GTP → Adenosyl cobinamide phosphate + GDP + H+  (cytosol)
   Genes: BAE59_RS23870 or (WP_000951795.1 or BAE59_RS13215)

8. adenosylcobinamide-phosphate synthase, EC 6.3.1.10
   adenosyl-cobyric acid + 1-Aminopropan-2-ol + ATP → Adenosyl cobinamide + ADP + H+ + phosphate  (cytosol)
   Genes: 1240776.3.161.peg

9. adenosylcobinamide-phosphate synthase, EC 6.3.1.10
   adenosyl-cobyric acid + D-1-Aminopropan-2-ol O-phosphate + ATP → Adenosyl cobinamide phosphate + ADP + H+ + phosphate  (cytosol)
   Genes: 1240776.3.161.peg

10. precorrin-4 C11-methyltransferase, EC 2.1.1.133
   S-Adenosyl-L-methionine + cobalt-precorrin 4 → S-Adenosyl-L-homocysteine + cobalt-precorrin 5 + H+  (cytosol)

11. S adenosyl L methionine precorrin 1 C methyltransferase
   S-Adenosyl-L-methionine + Precorrin 1 ⇌ S-Adenosyl-L-homocysteine + dihydrosirohydrochlorin  (cytosol)
   Genes: BAE59_RS05200

12. S adenosyl L methionine uroporphyrinogen III C methyltransferase
   S-Adenosyl-L-methionine + Uroporphyrinogen III ⇌ S-Adenosyl-L-homocysteine + H+ + Precorrin 1  (cytosol)
   Genes: BAE59_RS05200

13. sirohydrochlorin dehydrogenase (NAD), EC 1.3.1.76, 2.1.1.107
   dihydrosirohydrochlorin + NAD+ → H+ + NADH + sirohydrochlorin  (cytosol)
   Genes: 1240776.3.1072_1.peg or 1240776.3.1072_1.peg

14. sirohydrochlorin ferrochelatase, EC 2.1.1.107, 1.3.1.76, 4.99.1.4
   Fe2+ + sirohydrochlorin → 3 H+ + Siroheme  (cytosol)
   Genes: BAE59_RS05200

15. precorrin-5 C1-methyltransferase, EC 2.1.1.-
   S-Adenosyl-L-methionine + cobalt-precorrin 5 + H2O → Acetaldehyde + S-Adenosyl-L-homocysteine + cobalt-precorrin 6 + H+  (cytosol)

16. Oxygen Independent coproporphyrinogen-III oxidase, EC 1.3.99.22
   2 S-Adenosyl-L-methionine + Coproporphyrinogen III → 2 CO2 + 2 5-Deoxyadenosine + 2 L-methionine + Protoporphyrinogen IX  (cytosol)
   Genes: BAE59_RS09680

17. protoporphyrinogen oxidase (anaerobic), EC 1.3.3.4
   3 Fumarate + Protoporphyrinogen IX → Protoporphyrin + 3 Succinate  (cytosol)
   Genes: BAE59_RS08260

18. cob(II)yrinic acid a,c-diamide reductase, EC 1.16.8.1
   2 Cob(II)yrinate a,c diamide + NADH → 2 Cob(I)yrinate a,c diamide + H+ + NAD+  (cytosol)

19. cob(I)yrinic acid a,c-diamide adenosyltransferase, EC 2.5.1.17
   ATP + Cob(I)yrinate a,c diamide + H+ → Adenosyl cobyrinate diamide + triphosphate(5-)  (cytosol)
   Genes: 1240776.3.1805_29.peg

20. L threonine kinase, EC 2.7.1.177
   ATP + L-threonine → ADP + H+ + L-Threonine O-3-phosphate  (cytosol)

21. alpha-ribazole 5-phosphate phosphatase, EC 3.1.3.-
   N1-(5-Phospho-alpha-D-ribosyl)-5,6-dimethylbenzimidazole + H2O → phosphate + N1-(alpha-D-ribosyl)-5,6-dimethylbenzimidazole  (cytosol)
   Genes: BAE59_RS16140